One subsystem of 640132.3 (emmamglass/ProbioticsAndWomensHealth), a genome-scale metabolic model of Segniliparus rotundus DSM 44985: 25 reactions and 30 genes.
The model file names no subsystems; reactions are grouped by the subsystem or pathway that their identifiers have in BiGG, VMH, KEGG or MetaCyc, so a group may be only a fragment of its pathway.
Identifiers like cfus:CYFUS_002535 are KEGG genes, often of other species, which seem to stand in for this genome's matching genes.

1. Serine Acetyltransferase, EC 2.3.1.30
   Acetyl-CoA + L-Serine <-> O-Acetyl-L-serine + CoA  (cytosol)
   Genes: cfus:CYFUS_002535 or mpl:Mpal_1220 or srt:Srot_0301

2. Cysteine Synthase, EC 2.5.1.47, 2.5.1.65
   H2S + O-Acetyl-L-serine -> Acetate + L-Cysteine  (cytosol)
   Genes: srt:Srot_0302 or pfla:Pflav_073950 or srt:Srot_2440

3. Cysteine Dioxygenase, EC 1.13.11.20
   O2 + L-Cysteine <-> 3-Sulfinoalanine + H+  (cytosol)
   Genes: msd:MYSTI_00948

4. L-Cysteine Hydrogen-Sulfide-Lyase (Deaminating; Pyruvate-Forming), EC 4.1.99.1, 4.4.1.1, 4.4.1.28
   H2O + L-Cysteine -> NH3 + Pyruvate + H+ + H2S  (cytosol)
   Genes: srt:Srot_2032

5. L-Cystine L-Cysteine-Lyase (Deaminating), EC 4.4.1.1, 4.4.1.8
   L-Cystine + H2O <-> Thiocysteine + NH3 + Pyruvate  (cytosol)
   Genes: srt:Srot_2032

6. 3-Mercaptopyruvate:cyanide sulfurtransferase, EC 2.8.1.2
   Mercaptopyruvate + Sulfite <-> Pyruvate + H2S2O3  (cytosol)
   Genes: rop:ROP_30000 or srt:Srot_0520 or srt:Srot_3052 or ipo:Ilyop_2771

7. O-Acetyl-L-Homoserine:Hydrogen Sulfide S-(3-Amino-3-Carboxypropyl)Transferase, EC 2.5.1.49, 4.2.99.10
   H2S + O-Acetyl-L-homoserine -> Acetate + Homocysteine  (cytosol)
   Genes: srt:Srot_1887

8. ADENOSYLHOMOCYSTEINASE-RXN, EC 3.3.1.1
   H2O + S-Adenosyl-homocysteine <-> Homocysteine + Adenosine  (cytosol)
   Genes: srt:Srot_2217

9. 5-Methyltetrahydropteroyltriglutamate---Homocysteine S-Methyltransferase, EC 2.1.1.14
   5-Methyltetrahydropteroyltri-L-glutamate + Homocysteine -> Tetrahydropteroyltri-L-glutamate + L-Methionine  (cytosol)
   Genes: srt:Srot_2877 or srt:Srot_1909

10. L-methionine:oxidized-thioredoxin S-oxidoreductase, EC 1.8.4.13, 1.8.4.14
   L-Methionine + H2O + trdox <-> L-Methionine S-oxide + trdrd  (cytosol)
   Genes: mox:DAMO_1723

11. Methionine Adenosyltransferase, EC 2.5.1.6
   H2O + ATP + L-Methionine -> Phosphate + PPi + S-Adenosyl-L-methionine + H+  (cytosol)
   Genes: srt:Srot_2293

12. DNA (cytosine-5-)-methyltransferase, EC 2.1.1.37
   DNA cytosine + S-Adenosyl-L-methionine <-> DNA 5-methylcytosine + S-Adenosyl-homocysteine + H+  (cytosol)
   Genes: srt:Srot_0106 or ank:AnaeK_3948 or mbh:MMB_0688 or srt:Srot_1173 or srt:Srot_1353

13. S-Adenosyl-L-homocysteine homocysteinylribohydrolase, EC 3.2.2.9
   H2O + S-Adenosyl-homocysteine <-> S-Ribosylhomocysteine + Adenine  (cytosol)
   Genes: srt:Srot_1282

14. 5'-methylthioadenosine nucleosidase, EC 3.2.2.16, 3.2.2.9
   5-Methylthioadenosine + H2O <-> 5-Methylthio-D-ribose + Adenine  (cytosol)
   Genes: srt:Srot_1282

15. S-Methyl-5'-Thioadenosine:Phosphate S-Methyl-5-Thio-Alpha-D-Ribosyl-Transferase, EC 2.4.2.28
   methylthioribose-1-phosphate + Adenine -> Phosphate + 5-Methylthioadenosine  (cytosol)
   Genes: thef:E1B22_09150

16. Putrescine Aminopropyltransferase, EC 2.5.1.16
   Putrescine + S-Adenosylmethioninamine <-> H+ + 5-Methylthioadenosine + Spermidine  (cytosol)
   Genes: srt:Srot_2176

17. S-Adenosylmethioninamine:Spermidine 3-Aminopropyltransferase, EC 2.5.1.16, 2.5.1.22
   Spermine + H+ + 5-Methylthioadenosine <-> Spermidine + S-Adenosylmethioninamine  (cytosol)
   Genes: srt:Srot_2176

18. Adenosylmethionine Decarboxylase, EC 4.1.1.50
   S-Adenosyl-L-methionine + H+ -> CO2 + S-Adenosylmethioninamine  (cytosol)
   Genes: srt:Srot_2175

19. 5-Methyltetrahydrofolate:L-homocysteine S-methyltransferase, EC 2.1.1.13
   Homocysteine + 5-Methyltetrahydrofolate <-> L-Methionine + Tetrahydrofolate  (cytosol)

20. O-Acetyl-L-Homoserine Succinate-Lyase (Adding Cysteine), EC 2.5.1.48
   L-Cysteine + O-Acetyl-L-homoserine -> Acetate + H+ + Cystathionine  (cytosol)
   Genes: srt:Srot_1979

21. O-Succinylhomoserine (Thiol)-Lyase, EC 2.5.1.48, 4.2.99.9
   L-Cysteine + O-Succinyl-L-homoserine -> Succinate + H+ + (2R)-2-azaniumyl-4-{[(2R)-2-azaniumyl-2-carboxylatoethyl]sulfanyl}butanoate  (cytosol)
   Genes: srt:Srot_1979

22. Homoserine O-Succinyltransferase, EC 2.3.1.46
   Succinyl-CoA + L-Homoserine -> O-Succinyl-L-homoserine + CoA  (cytosol)
   Genes: srt:Srot_1888

23. METBALT-RXN, EC 2.5.1.48, 4.3.1.-
   H2O + O-Succinyl-L-homoserine -> NH3 + Succinate + H+ + 2-Oxobutyrate  (cytosol)
   Genes: srt:Srot_1979

24. Acetyl-CoA:L-homoserine O-acetyltransferase, EC 2.3.1.31
   Acetyl-CoA + L-Homoserine -> O-Acetyl-L-homoserine + CoA  (cytosol)
   Genes: srt:Srot_1888

25. (R)-2-hydroxyacid:NAD+ oxidoreductase, EC 1.1.1.272, 1.1.1.337
   (2R)-3-Sulfolactate + NAD <-> 3-Sulfopyruvate + NADH + H+  (cytosol)
   Genes: srt:Srot_0534

Subsystem: Cysteine and methionine metabolism